# Galactitol and Galactonate Degradation (SMP0405773)

Organism: Prevotella disiens JCM 6334 = ATCC 29426
Category: Metabolite Pathway / Metabolic
Propagated by homology from SMP0000840

## Description
Escherichia coli can solely use D-galactonate as a carbon and energy source. The initial step, after the transport of galactonic acid into the cell is the dehydration of D-galactonate to 2-dehydro-3-deoxy-D-galactonate by D-galactonate dehydratase. Subsequent phosphorylation by 2-dehydro-3-deoxygalactonate kinase and aldol cleavage by 2-oxo-3-deoxygalactonate 6-phosphate aldolase produces pyruvate and D-glyceraldehyde-3-phosphate, which enter central metabolism. Galactitol can also be utilized by E. coli K-12 as the sole source of carbon and energy. Each enters the cell via a specific phosphotransferase system, so the first intracellular species is D-galactitol-1-phosphate or D-galactitol-6-phosphate, which are identical. This sugar alcohol phosphate becomes the substrate for a dehydrogenase that oxidizes its 2-alcohol group to a keto group. Galactitol-1-phosphate is dehydrogenated to tagatose-6-phosphate which is then acted on by a kinase and an aldose and eventually is converted to glycolysis intermediates.